Lysine degradation in Sulfurovum lithotrophicum
Subsystem of KBase model GCF_000987835.1, a genome-scale metabolic model of Sulfurovum lithotrophicum. It holds 3 reactions and 2 genes.
The model file names no subsystems; reactions are grouped by the subsystem or pathway that their identifiers have in BiGG, VMH, KEGG or MetaCyc, so a group may be only a fragment of its pathway.

reaction | equation | compartment | EC | gene rule | PMID
rxn00322_c0: L-lysine carboxy-lyase (cadaverine-forming) | L-Lysine + H+ -> CO2 + Cadaverine | cytosol | 4.1.1.18 | YH65_RS06945 | -
rxn02916_c0: 6-Amino-2-oxohexanoate cyclation | 2-Oxo-6-aminocaproate -> H2O + H+ + delta1-Piperideine-2-carboxylate | cytosol | - | - | -
rxn00868_c0: Butanoyl-CoA:(acceptor) 2,3-oxidoreductase | NADH + H+ + Crotonyl-CoA -> NAD + Butyryl-CoA | cytosol | 1.3.1.44, 1.3.8.1 | YH65_RS06140 | -

Genes: YH65_RS06945, YH65_RS06140